Butanoate metabolism in an organism or community that the file does not name
Subsystem of JX_bin_36_pep (JianfengLiu1/Biohydrogen_GEMs_iMeta), a genome-scale metabolic model of an organism or community that the file does not name. It holds 10 reactions and 3 genes.
The model file names no subsystems; reactions are grouped by the subsystem or pathway that their identifiers have in BiGG, VMH, KEGG or MetaCyc, so a group may be only a fragment of its pathway.

1. Alcohol dehydrogenase (butanol) NADP depnedent (ALCD4y), EC 1.1.1.-, 1.1.1.1, 1.1.1.188, 1.1.1.2, 1.1.1.21
   Butanol + NADP+ -> Butanal + H+ + NADPH  (cytosol)
   Genes: JX_bin_36_GM001507

2. Butanol synthase (BTS), EC 1.1.1.-
   Butanal + H+ + NADH <-> 1-Butanol + NAD+  (cytosol)
   Genes: JX_bin_36_GM000966

3. Butanol synthase (NADPH) (BTS_nadph), EC 1.1.1.-, 1.1.1.1, 1.1.1.188, 1.1.1.2, 1.1.1.21
   Butanal + H+ + NADPH -> 1-Butanol + NADP+  (cytosol)
   Genes: JX_bin_36_GM000966

4. BNOCA
   Butanoyl-CoA + H+ + NADPH -> Butanal + CoA + NADP+  (cytosol)
   Genes: JX_bin_36_GM000966

5. Butyryl-coA reductase (NADH) (BTCOARx), EC 1.2.1.10, 1.2.1.57, 1.2.1.87
   Butanoyl-CoA + H+ + NADH -> Butanal + CoA + NAD+  (cytosol)
   Genes: JX_bin_36_GM000966

6. HCO3 equilibration reaction (HCO3E), EC 4.2.1.1
   CO2 + H2O <-> H+ + Bicarbonate  (cytosol)
   Genes: none (spontaneous)

7. Acetoin dehydrogenase (ACTD), EC 1.1.1.303
   R Acetoin + NAD+ -> Diacetyl + H+ + NADH  (cytosol)

8. ACTD_1
   Diacetyl + NADH + H+ -> R Acetoin + NAD+  (cytosol)
   Genes: JX_bin_36_GM001045

9. ARSR
   R Acetoin <-> S-acetoin  (cytosol)

10. SAOR
   Diacetyl + NADH + H+ -> S-acetoin + NAD+  (cytosol)
   Genes: JX_bin_36_GM001045